Path2Models BMID000000140563: Glyoxylate and dicarboxylate metabolism
Organism: Kineococcus radiotolerans (strain ATCC BAA-149 / DSM 14245 / SRS30216)
24 reactions and 48 genes.
The model assigns no subsystems; reactions are grouped by the KEGG pathway of their KEGG reaction, so a group may be only a fragment of its pathway. Arrows are two-way because the pipeline did not curate directions.

reaction | equation | compartment | EC | gene rule | PMID
MNXR30609_i: isocitrate hydro-lyase (cis-aconitate-forming) | H2O + cis-aconitate(3-) <-> isocitrate(3-) | intracellular | 4.2.1.3 | Krad_1566 | -
MNXR443_i: citrate hydro-lyase (cis-aconitate-forming) | H2O + cis-aconitate(3-) <-> citrate | intracellular | 4.2.1.3, 4.2.1.4 | Krad_1566 or MetaCyc_GI4N_660_MONOMER | -
MNXR1298_i: acetyl-CoA:oxaloacetate C-acetyltransferase (thioester-hydrolysing) | H2O + acetyl-CoA(4-) + oxaloacetate <-> H(+) + CoA + citrate | intracellular | 2.3.3.1, 2.3.3.3, 4.1.3.7 | Krad_1140 or Krad_4282 or MetaCyc_GI4N_1091_MONOMER or MetaCyc_GI4N_2138_MONOMER | -
MNXR341_i: Acetyl-CoA:acetyl-CoA C-acetyltransferase | CoA + acetoacetyl-CoA(4-) <-> 2 acetyl-CoA(4-) | intracellular | 2.3.1.16, 2.3.1.9 | Krad_4028 | -
MNXR3388_i: acetyl-CoA:glyoxylate C-acetyltransferase (thioester-hydrolysing, carboxymethyl-forming) | H2O + acetyl-CoA(4-) + glyoxylate <-> H(+) + CoA + (S)-malate | intracellular | 2.3.3.9, 4.1.3.2 | Krad_2227 or MetaCyc_GI4N_4573_MONOMER | -
MNXR3464_i: (S)-malate:NAD+ oxidoreductase | H(+) + NADH(2-) + oxaloacetate <-> NAD(+) + (S)-malate | intracellular | 1.1.1.299, 1.1.1.37, 1.1.1.38 | MetaCyc_GI4N_998_MONOMER or MetaCyc_GI4N_1493_MONOMER | -
MNXR2200_i: Formate:NAD+ oxidoreductase | formate + NAD(+) <-> NADH(2-) + CO(2) | intracellular | 1.2.1.2 | Krad_1601 or Krad_1602 or Krad_1603 or MetaCyc_GI4N_624_MONOMER | -
MNXR2758_i: glycine synthase | glycine + (6S)-5,6,7,8-tetrahydrofolate + NAD(+) <-> NADH(2-) + CO(2) + NH4(+) + (6R)-5,10-methylenetetrahydrofolate | intracellular | 1.4.4.2, 1.8.1.4, 2.1.2.10 | Krad_3097 or Krad_4046 or MetaCyc_GI4N_3705_MONOMER | -
MNXR2619_i: 5,10-Methylenetetrahydrofolate:glycine hydroxymethyltransferase | (6R)-5,10-methylenetetrahydrofolate + H2O + glycine <-> L-serine + (6S)-5,6,7,8-tetrahydrofolate | intracellular | 2.1.2.1 | Krad_3981 or Krad_4046 or MetaCyc_GI4N_3905_MONOMER or MetaCyc_GI4N_2793_MONOMER | -
MNXR5465_i: L-Serine:glyoxylate aminotransferase | L-serine + glyoxylate <-> glycine + 3-hydroxypyruvate | intracellular | 2.6.1.45 | Krad_3981 | -
MNXR3014_i: hydroxypyruvate aldose-ketose-isomerase | 3-hydroxypyruvate <-> 2-hydroxy-3-oxopropanoate | intracellular | 5.3.1.22 | Krad_2140 or Krad_4157 or MetaCyc_GI4N_84_MONOMER | -
MNXR5147_i: (R)-Glycerate:NAD+ oxidoreductase | H(+) + NADH(2-) + 2-hydroxy-3-oxopropanoate <-> D-glycerate + NAD(+) | intracellular | 1.1.1.-, 1.1.1.60 | Krad_2146 | -
MNXR2756_i: ATP:(R)-glycerate 3-phosphotransferase | H(+) + 3-phospho-D-glycerate + ADP <-> D-glycerate + ATP | intracellular | 2.7.1.31 | Krad_3519 or MetaCyc_GI4N_3265_MONOMER | -
MNXR6034_i: (R)-Glycerate:NADP+ oxidoreductase | H(+) + 2-hydroxy-3-oxopropanoate + NADPH <-> D-glycerate + NADP(+) | intracellular | 1.1.1.60 | Krad_2146 | -
MNXR2317_i: 10-Formyltetrahydrofolate amidohydrolase | H2O + 10-formyltetrahydrofolate(2-) <-> H(+) + formate + (6S)-5,6,7,8-tetrahydrofolate | intracellular | 3.5.1.10 | Krad_3983 or MetaCyc_GI4N_2791_MONOMER | -
MNXR2273_i: Formamide amidohydrolase | formamide + H2O <-> NH4(+) + formate | intracellular | 3.5.1.49 | MetaCyc_GI4N_2309_MONOMER or MetaCyc_GI4N_2618_MONOMER | -
MNXR32767_i: L-Glutamate:ammonia ligase (ADP-forming) | H(+) + L-glutamine zwitterion + ADP + phosphate <-> NH4(+) + ATP + L-glutamate | intracellular | 6.3.1.2 | Krad_1637 or Krad_3291 or Krad_3296 or Krad_4424 or MetaCyc_GI4N_2343_MONOMER or MetaCyc_GI4N_3495_MONOMER or MetaCyc_GI4N_3500_MONOMER | -
MNXR35431_i: L-glutamate:ferredoxin oxidoreductase (transaminating) | 2 H(+) + 2 reduced ferredoxin + 2-oxoglutarate + L-glutamine zwitterion <-> 2 oxidized ferredoxin + 2 L-glutamate | intracellular | 1.4.7.1 | MetaCyc_GI4N_3839_MONOMER or MetaCyc_GI4N_3838_MONOMER | -
MNXR4384_i: Propanoyl-CoA:carbon-dioxide ligase (ADP-forming) | H(+) + (S)-methylmalonyl-CoA(5-) + ADP + phosphate <-> ATP + bicarbonate + propionyl-CoA(4-) | intracellular | 6.4.1.3 | Krad_3989 | -
MNXR1487_i: 4-hydroxy-2-oxoglutarate glyoxylate-lyase (pyruvate-forming) | pyruvate + glyoxylate <-> 4-hydroxy-2-oxoglutarate(2-) | intracellular | 4.1.1.3, 4.1.2.14, 4.1.3.16 | Krad_0201 or Krad_2133 | -
MNXR4193_i: 2-Phosphoglycolate phosphohydrolase | H2O + 2-phosphonatoglycolate(3-) <-> glycolate + phosphate | intracellular | 3.1.3.18 | Krad_3579 | -
MNXR13127_i: D-Ribulose 1,5-bisphosphate oxygenase | 2 H(+) + 3-phospho-D-glycerate + 2-phosphonatoglycolate(3-) <-> D-ribulose 1,5-bisphosphate(4-) + dioxygen | intracellular | 4.1.1.-, 4.1.1.39 | Krad_3055 | -
MNXR1045_i: hydrogen-peroxide:hydrogen-peroxide oxidoreductase | 2 H2O + dioxygen <-> 2 hydrogen peroxide | intracellular | 1.11.1.21, 1.11.1.6 | Krad_0865 or MetaCyc_GI4N_1369_MONOMER or MetaCyc_GI4N_1420_MONOMER | -
MNXR154_i: (3R)-3-Hydroxybutanoyl-CoA hydro-lyase | H2O + crotonoyl-CoA(4-) <-> (R)-3-hydroxybutanoyl-CoA(4-) | intracellular | 1.1.1.36, 4.2.1.55 | - | -

Genes: Krad_1566, MetaCyc_GI4N_660_MONOMER, Krad_1140, Krad_4282, MetaCyc_GI4N_1091_MONOMER, MetaCyc_GI4N_2138_MONOMER, Krad_4028, Krad_1637, Krad_3291, Krad_3296, Krad_4424, MetaCyc_GI4N_2343_MONOMER, MetaCyc_GI4N_3495_MONOMER, MetaCyc_GI4N_3500_MONOMER, Krad_3519, MetaCyc_GI4N_3265_MONOMER, Krad_3981, Krad_4046, MetaCyc_GI4N_3905_MONOMER, MetaCyc_GI4N_2793_MONOMER, Krad_3989, Krad_2227, MetaCyc_GI4N_4573_MONOMER, Krad_2140, Krad_4157, MetaCyc_GI4N_84_MONOMER, Krad_0201, Krad_2133, Krad_3983, MetaCyc_GI4N_2791_MONOMER, Krad_1601, Krad_1602, Krad_1603, MetaCyc_GI4N_624_MONOMER, Krad_2146, Krad_3579, Krad_3097, MetaCyc_GI4N_3705_MONOMER, Krad_0865, MetaCyc_GI4N_1369_MONOMER, MetaCyc_GI4N_1420_MONOMER, Krad_3055, MetaCyc_GI4N_998_MONOMER, MetaCyc_GI4N_1493_MONOMER, MetaCyc_GI4N_2309_MONOMER, MetaCyc_GI4N_2618_MONOMER, MetaCyc_GI4N_3839_MONOMER, MetaCyc_GI4N_3838_MONOMER